A KEGG organism pathway
Organism: Agrobacterium tumefaciens S33 (Prokaryotes > Bacteria > Alphaproteobacteria > Agrobacterium) (part 2 of 8)
Derived from the reference map by orthology, which does not show that the pathway is active here.

[Reaction sequence 9]
Step 7: 7-Carboxy-7-carbaguanine <=> 7-Cyano-7-carbaguanine. 2 ATP + Ammonia + 7-Carboxy-7-carbaguanine <=> 2 AMP + 2 Diphosphate + 7-Cyano-7-carbaguanine (R09978, EC 6.3.4.20). Catalysed by 7-cyano-7-deazaguanine synthase: AWN88_03650.
Step 8: 7-Cyano-7-carbaguanine <=> 7-Aminomethyl-7-carbaguanine. 7-Aminomethyl-7-carbaguanine + 2 NADP+ <=> 7-Cyano-7-carbaguanine + 2 NADPH + 2 H+ (R07605, EC 1.7.1.13). Catalysed by 7-cyano-7-deazaguanine reductase: AWN88_16310.

[Reaction sequence 10]
Step 1: Phosphoenolpyruvate + D-Erythrose 4-phosphate <=> 2-Dehydro-3-deoxy-D-arabino-heptonate 7-phosphate. Phosphoenolpyruvate + D-Erythrose 4-phosphate + H2O <=> 2-Dehydro-3-deoxy-D-arabino-heptonate 7-phosphate + Orthophosphate (R01826, EC 2.5.1.54). Catalysed by 3-deoxy-7-phosphoheptulonate synthase: AWN88_13065.
Step 2: 2-Dehydro-3-deoxy-D-arabino-heptonate 7-phosphate <=> 3-Dehydroquinate. 2-Dehydro-3-deoxy-D-arabino-heptonate 7-phosphate <=> 3-Dehydroquinate + Orthophosphate (R03083, EC 4.2.3.4). Catalysed by 3-dehydroquinate synthase: AWN88_08340.
Step 3: 3-Dehydroquinate <=> 3-Dehydroshikimate. 3-Dehydroquinate <=> 3-Dehydroshikimate + H2O (R03084, EC 4.2.1.10). Catalysed by 3-dehydroquinate dehydratase II: AWN88_10315, AWN88_11975.
Step 4: 3-Dehydroshikimate <=> Shikimate. Shikimate + NADP+ <=> 3-Dehydroshikimate + NADPH + H+ (R02413, EC 1.1.1.25). Catalysed by shikimate dehydrogenase: AWN88_19045.
Step 5: Shikimate <=> Shikimate 3-phosphate. ATP + Shikimate <=> ADP + Shikimate 3-phosphate (R02412, EC 2.7.1.71). Catalysed by shikimate kinase: AWN88_08335.
Step 6: Shikimate 3-phosphate <=> 5-O-(1-Carboxyvinyl)-3-phosphoshikimate. Phosphoenolpyruvate + Shikimate 3-phosphate <=> Orthophosphate + 5-O-(1-Carboxyvinyl)-3-phosphoshikimate (R03460, EC 2.5.1.19). Catalysed by 3-phosphoshikimate 1-carboxyvinyltransferase: AWN88_22830.
Step 7: 5-O-(1-Carboxyvinyl)-3-phosphoshikimate <=> Chorismate. 5-O-(1-Carboxyvinyl)-3-phosphoshikimate <=> Chorismate + Orthophosphate (R01714, EC 4.2.3.5). Catalysed by chorismate synthase: AWN88_23410.

[Reaction sequence 11]
Step 1: D-Fructose 6-phosphate <=> D-Glucosamine 6-phosphate. L-Glutamine + D-Fructose 6-phosphate <=> L-Glutamate + D-Glucosamine 6-phosphate (R00768, EC 2.6.1.16). Catalysed by glutamine---fructose-6-phosphate transaminase (isomerizing): AWN88_13865, AWN88_17920.
Step 2: D-Glucosamine 6-phosphate <=> alpha-D-Glucosamine 1-phosphate. alpha-D-Glucosamine 1-phosphate <=> D-Glucosamine 6-phosphate (R02060, EC 5.4.2.10). Catalysed by phosphoglucosamine mutase: glmM (AWN88_08200).
Step 3: alpha-D-Glucosamine 1-phosphate <=> N-Acetyl-alpha-D-glucosamine 1-phosphate. Acetyl-CoA + alpha-D-Glucosamine 1-phosphate <=> CoA + N-Acetyl-alpha-D-glucosamine 1-phosphate (R05332, EC 2.3.1.157). Catalysed by bifunctional UDP-N-acetylglucosamine pyrophosphorylase / glucosamine-1-phosphate N-acetyltransferase: glmU (AWN88_13870).
Step 4: N-Acetyl-alpha-D-glucosamine 1-phosphate <=> UDP-N-acetyl-alpha-D-glucosamine. UTP + N-Acetyl-alpha-D-glucosamine 1-phosphate <=> Diphosphate + UDP-N-acetyl-alpha-D-glucosamine (R00416, EC 2.7.7.23). Catalysed by bifunctional UDP-N-acetylglucosamine pyrophosphorylase / glucosamine-1-phosphate N-acetyltransferase: glmU.
Step 5: UDP-N-acetyl-alpha-D-glucosamine <=> UDP-N-acetyl-3-(1-carboxyvinyl)-D-glucosamine. Phosphoenolpyruvate + UDP-N-acetyl-alpha-D-glucosamine <=> UDP-N-acetyl-3-(1-carboxyvinyl)-D-glucosamine + Orthophosphate (R00660, EC 2.5.1.7). Catalysed by UDP-N-acetylglucosamine 1-carboxyvinyltransferase: AWN88_22060.
Step 6: UDP-N-acetyl-3-(1-carboxyvinyl)-D-glucosamine <=> UDP-N-acetylmuramate. UDP-N-acetylmuramate + NAD+ <=> UDP-N-acetyl-3-(1-carboxyvinyl)-D-glucosamine + NADH + H+ (R03191, EC 1.3.1.98). Catalysed by UDP-N-acetylmuramate dehydrogenase: AWN88_15460. Alternatively: UDP-N-acetylmuramate + NADP+ <=> UDP-N-acetyl-3-(1-carboxyvinyl)-D-glucosamine + NADPH + H+ (R03192, EC 1.3.1.98). Catalysed by UDP-N-acetylmuramate dehydrogenase: AWN88_15460.

[Reaction sequence 12]
Step 1: Chorismate <=> Anthranilate. Chorismate + Ammonia <=> Anthranilate + Pyruvate + H2O (R00985, EC 4.1.3.27). Catalysed by anthranilate synthase: AWN88_16390. Alternatively: Chorismate + L-Glutamine <=> Anthranilate + Pyruvate + L-Glutamate (R00986, EC 4.1.3.27). Catalysed by anthranilate synthase: AWN88_16390.
Step 2: Anthranilate <=> N-(5-Phospho-D-ribosyl)anthranilate. N-(5-Phospho-D-ribosyl)anthranilate + Diphosphate <=> Anthranilate + 5-Phospho-alpha-D-ribose 1-diphosphate (R01073, EC 2.4.2.18). Catalysed by anthranilate phosphoribosyltransferase: AWN88_13395.
Step 3: N-(5-Phospho-D-ribosyl)anthranilate <=> 1-(2-Carboxyphenylamino)-1-deoxy-D-ribulose 5-phosphate (R03509, EC 5.3.1.24). Catalysed by phosphoribosylanthranilate isomerase: AWN88_19115.
Step 4: 1-(2-Carboxyphenylamino)-1-deoxy-D-ribulose 5-phosphate <=> Indoleglycerol phosphate. 1-(2-Carboxyphenylamino)-1-deoxy-D-ribulose 5-phosphate <=> Indoleglycerol phosphate + CO2 + H2O (R03508, EC 4.1.1.48). Catalysed by indole-3-glycerol phosphate synthase: AWN88_13400.
Step 5: Indoleglycerol phosphate <=> L-Tryptophan. L-Serine + Indoleglycerol phosphate <=> L-Tryptophan + D-Glyceraldehyde 3-phosphate + H2O (R02722, EC 4.2.1.20). Catalysed by tryptophan synthase alpha chain: trpA (AWN88_19125); tryptophan synthase beta chain: AWN88_19120.

[Reaction sequence 13]
Step 1: L-Glutamate <=> N-Acetyl-L-glutamate. Acetyl-CoA + L-Glutamate <=> CoA + N-Acetyl-L-glutamate (R00259, EC 2.3.1.1). Catalysed by glutamate N-acetyltransferase / amino-acid N-acetyltransferase: AWN88_08810.
Step 2: N-Acetyl-L-glutamate <=> N-Acetyl-L-glutamate 5-phosphate. ATP + N-Acetyl-L-glutamate <=> ADP + N-Acetyl-L-glutamate 5-phosphate (R02649, EC 2.7.2.8). Catalysed by acetylglutamate kinase: AWN88_21445.
Step 3: N-Acetyl-L-glutamate 5-phosphate <=> N-Acetyl-L-glutamate 5-semialdehyde. N-Acetyl-L-glutamate 5-semialdehyde + Orthophosphate + NADP+ <=> N-Acetyl-L-glutamate 5-phosphate + NADPH + H+ (R03443, EC 1.2.1.38). Catalysed by N-acetyl-gamma-glutamyl-phosphate reductase: AWN88_11575.
Step 4: N-Acetyl-L-glutamate 5-semialdehyde <=> N-Acetylornithine. N-Acetylornithine + 2-Oxoglutarate <=> N-Acetyl-L-glutamate 5-semialdehyde + L-Glutamate (R02283, EC 2.6.1.11). Catalysed by acetylornithine/N-succinyldiaminopimelate aminotransferase: AWN88_21715.
Step 5: N-Acetylornithine <=> L-Ornithine. N-Acetylornithine + H2O <=> Acetate + L-Ornithine (R00669, EC 3.5.1.16). Catalysed by acetylornithine deacetylase: AWN88_04010. Alternatively: N-Acetylornithine + L-Glutamate <=> L-Ornithine + N-Acetyl-L-glutamate (R02282, EC 2.3.1.35). Catalysed by glutamate N-acetyltransferase / amino-acid N-acetyltransferase: AWN88_08810.

[Reaction sequence 14]
Step 1: Acetyl-CoA + Oxaloacetate <=> Citrate. Reaction R00351 (gltA), as in step 1 of reaction sequence 2.
Step 2: Citrate <=> cis-Aconitate. Reaction R01325 (AWN88_18305, AWN88_11060), as in step 2 of reaction sequence 2.
Step 3: cis-Aconitate <=> Isocitrate. Reaction R01900 (AWN88_18305, AWN88_11060), as in step 2 of reaction sequence 2.
Step 4: Isocitrate <=> Glyoxylate. Isocitrate <=> Succinate + Glyoxylate (R00479, EC 4.1.3.1). Catalysed by isocitrate/methylisocitrate lyase: AWN88_22395.
Step 5: Acetyl-CoA + Glyoxylate <=> (S)-Malate. (S)-Malate + CoA <=> Acetyl-CoA + H2O + Glyoxylate (R00472, EC 2.3.3.9). Catalysed by malate synthase: AWN88_19265.
Step 6: (S)-Malate <=> Oxaloacetate. Reaction R00342 (AWN88_18075), as in step 10 of reaction sequence 2.

[Reaction sequence 15]
Step 1: Glycerone phosphate <=> D-Glyceraldehyde 3-phosphate. D-Glyceraldehyde 3-phosphate <=> Glycerone phosphate (R01015, EC 5.3.1.1). Catalysed by triosephosphate isomerase (TIM): AWN88_13115.
Step 2: D-Glyceraldehyde 3-phosphate <=> 3-Phospho-D-glyceroyl phosphate. D-Glyceraldehyde 3-phosphate + Orthophosphate + NAD+ <=> 3-Phospho-D-glyceroyl phosphate + NADH + H+ (R01061, EC 1.2.1.12). Catalysed by glyceraldehyde 3-phosphate dehydrogenase (phosphorylating): gapA (AWN88_08060).
Step 3: 3-Phospho-D-glyceroyl phosphate <=> 3-Phospho-D-glycerate. ATP + 3-Phospho-D-glycerate <=> ADP + 3-Phospho-D-glyceroyl phosphate (R01512, EC 2.7.2.3). Catalysed by phosphoglycerate kinase: pgk (AWN88_08050).
Step 4: 3-Phospho-D-glycerate <=> 2-Phospho-D-glycerate. 2-Phospho-D-glycerate <=> 3-Phospho-D-glycerate (R01518, EC 5.4.2.11, 5.4.2.12). Catalysed by 2,3-bisphosphoglycerate-independent phosphoglycerate mutase: AWN88_09030; 2,3-bisphosphoglycerate-dependent phosphoglycerate mutase: AWN88_16655.
Step 5: 2-Phospho-D-glycerate <=> Phosphoenolpyruvate. 2-Phospho-D-glycerate <=> Phosphoenolpyruvate + H2O (R00658, EC 4.2.1.11). Catalysed by enolase 1/2/3: eno (AWN88_12290).
Step 6: Phosphoenolpyruvate <=> Pyruvate. ATP + Pyruvate <=> ADP + Phosphoenolpyruvate (R00200, EC 2.7.1.40). Catalysed by pyruvate kinase: AWN88_07935.

[Reaction sequence 16]
Step 1: L-Aspartate <=> 4-Phospho-L-aspartate. Reaction R00480 (AWN88_05010), as in step 1 of reaction sequence 7.
Step 2: 4-Phospho-L-aspartate <=> L-Aspartate 4-semialdehyde. Reaction R02291 (AWN88_17330), as in step 2 of reaction sequence 7.
Step 3: L-Aspartate 4-semialdehyde <=> L-Homoserine. L-Homoserine + NAD+ <=> L-Aspartate 4-semialdehyde + NADH + H+ (R01773, EC 1.1.1.3). Catalysed by homoserine dehydrogenase: AWN88_12965. Alternatively: L-Homoserine + NADP+ <=> L-Aspartate 4-semialdehyde + NADPH + H+ (R01775, EC 1.1.1.3). Catalysed by homoserine dehydrogenase: AWN88_12965.
Step 4: L-Homoserine <=> O-Phospho-L-homoserine. ATP + L-Homoserine <=> ADP + O-Phospho-L-homoserine (R01771, EC 2.7.1.39). Catalysed by homoserine kinase type II: AWN88_23515.
Step 5: O-Phospho-L-homoserine <=> L-Threonine. O-Phospho-L-homoserine + H2O <=> L-Threonine + Orthophosphate (R01466, EC 4.2.3.1). Catalysed by threonine synthase: AWN88_23570.

[Reaction sequence 17]
Step 1: UDP <=> dUDP. Reaction R02018 (AWN88_13595, AWN88_19380, AWN88_19980, AWN88_19385, AWN88_19985), as in step 7 of reaction sequence 8.
Step 2: dUDP <=> dUTP. Reaction R02331 (ndk), as in step 8 of reaction sequence 8.
Step 3: dUTP <=> dUMP. dUTP + H2O <=> dUMP + Diphosphate (R02100, EC 3.6.1.23). Catalysed by dUTP diphosphatase: AWN88_21120.
Step 4: dUMP <=> dTMP. dUMP + 5,10-Methylenetetrahydrofolate <=> Dihydrofolate + dTMP (R02101, EC 2.1.1.45). Catalysed by thymidylate synthase: AWN88_15265.
Step 5: dTMP <=> dTDP. ATP + dTMP <=> ADP + dTDP (R02094, EC 2.7.4.9). Catalysed by dTMP kinase: AWN88_12570.
Step 6: dTDP <=> dTTP. ATP + dTDP <=> ADP + dTTP (R02093, EC 2.7.4.6). Catalysed by nucleoside-diphosphate kinase: ndk.

[Reaction sequence 18]
Step 1: Betaine <=> N,N-Dimethylglycine. Betaine + NADH + H+ + Oxygen <=> N,N-Dimethylglycine + NAD+ + Formaldehyde + H2O (R13016, EC 1.14.13.251). Catalysed by glycine betaine monooxygenase A: AWN88_23280; glycine betaine monooxygenase B: AWN88_23285.
Step 2: N,N-Dimethylglycine <=> Sarcosine. N,N-Dimethylglycine + Tetrahydrofolate + Electron-transferring flavoprotein <=> Sarcosine + 5,10-Methylenetetrahydrofolate + Reduced electron-transferring flavoprotein (R01565, EC 1.5.8.4). Catalysed by dimethylglycine dehydrogenase: AWN88_13155.
Step 3: Sarcosine <=> Glycine. Sarcosine + H2O + Oxygen <=> Glycine + Formaldehyde + Hydrogen peroxide (R00610, EC 1.5.3.1). Catalysed by sarcosine oxidase, subunit alpha: AWN88_05500, AWN88_09445; sarcosine oxidase, subunit beta: AWN88_05515, AWN88_09435; sarcosine oxidase, subunit delta: AWN88_05505, AWN88_09440; sarcosine oxidase, subunit gamma: AWN88_05495, AWN88_09450. Alternatively: Sarcosine + Tetrahydrofolate + Oxygen <=> Glycine + 5,10-Methylenetetrahydrofolate + Hydrogen peroxide (R12967, EC 1.5.3.24). Catalysed by sarcosine oxidase, subunit alpha: AWN88_05500, AWN88_09445; sarcosine oxidase, subunit beta: AWN88_05515, AWN88_09435; sarcosine oxidase, subunit delta: AWN88_05505, AWN88_09440; sarcosine oxidase, subunit gamma: AWN88_05495, AWN88_09450.
Step 4: Glycine <=> L-Serine. 5,10-Methylenetetrahydrofolate + Glycine + H2O <=> Tetrahydrofolate + L-Serine (R00945, EC 2.1.2.1). Catalysed by glycine hydroxymethyltransferase: glyA (AWN88_25410).
Step 5: L-Serine <=> Pyruvate. L-Serine <=> Pyruvate + Ammonia (R00220, EC 4.3.1.17, 4.3.1.19). Catalysed by L-serine dehydratase: AWN88_13730; threonine dehydratase: eutB (AWN88_05975), AWN88_11385, AWN88_18535.

[Reaction sequence 19 (genes listed for only part of it)]
Step 1: AMP <=> IMP. Reaction R00181. No gene is listed for this step.
Step 2: IMP <=> Inosine. IMP + H2O <=> Inosine + Orthophosphate (R01126, EC 3.1.3.5). Catalysed by 5'/3'-nucleotidase: AWN88_13470; 5'-nucleotidase / UDP-sugar diphosphatase: AWN88_07895.
Step 3: From the substrate of step 1: AMP <=> Adenosine. AMP + H2O <=> Adenosine + Orthophosphate (R00183, EC 3.1.3.5). Catalysed by 5'/3'-nucleotidase: AWN88_13470; 5'-nucleotidase / UDP-sugar diphosphatase: AWN88_07895.
Step 4: Adenosine <=> Inosine. Adenosine + H2O <=> Inosine + Ammonia (R01560, EC 3.5.4.4). Catalysed by adenosine deaminase: AWN88_20290; purine-nucleoside/S-methyl-5'-thioadenosine phosphorylase / adenosine deaminase: AWN88_16005.
Step 5: Inosine <=> Hypoxanthine. Inosine + Orthophosphate <=> Hypoxanthine + alpha-D-Ribose 1-phosphate (R01863, EC 2.4.2.1). Catalysed by purine-nucleoside phosphorylase: AWN88_20265; purine-nucleoside/S-methyl-5'-thioadenosine phosphorylase / adenosine deaminase: AWN88_16005.
Step 6: Hypoxanthine <=> Xanthine. Hypoxanthine + NAD+ + H2O <=> Xanthine + NADH + H+ (R01768, EC 1.17.1.4). Catalysed by xanthine dehydrogenase YagR molybdenum-binding subunit: AWN88_06850, AWN88_07485; xanthine dehydrogenase YagS FAD-binding subunit: AWN88_06845, AWN88_07490; xanthine dehydrogenase small subunit: AWN88_16485; xanthine dehydrogenase large subunit: AWN88_16490; xanthine dehydrogenase YagT iron-sulfur-binding subunit: AWN88_06840, AWN88_07495.
Step 7: Xanthine <=> Urate. Xanthine + NAD+ + H2O <=> Urate + NADH + H+ (R02103, EC 1.17.1.4). Catalysed by xanthine dehydrogenase YagR molybdenum-binding subunit: AWN88_06850, AWN88_07485; xanthine dehydrogenase YagS FAD-binding subunit: AWN88_06845, AWN88_07490; xanthine dehydrogenase small subunit: AWN88_16485; xanthine dehydrogenase large subunit: AWN88_16490; xanthine dehydrogenase YagT iron-sulfur-binding subunit: AWN88_06840, AWN88_07495.

[Reaction sequence 20]
Step 1: IMP <=> Xanthosine 5'-phosphate. IMP + NAD+ + H2O <=> Xanthosine 5'-phosphate + NADH + H+ (R01130, EC 1.1.1.205). Catalysed by IMP dehydrogenase: AWN88_22750.
Step 2: Xanthosine 5'-phosphate <=> GMP. ATP + Xanthosine 5'-phosphate + Ammonia <=> AMP + Diphosphate + GMP (R01230, EC 6.3.5.2). Catalysed by GMP synthase (glutamine-hydrolysing): AWN88_18160, guaA (AWN88_20960). Alternatively: ATP + Xanthosine 5'-phosphate + L-Glutamine + H2O <=> AMP + Diphosphate + GMP + L-Glutamate (R01231, EC 6.3.5.2). Catalysed by GMP synthase (glutamine-hydrolysing): AWN88_18160, guaA.
Step 3: GMP <=> GDP. ATP + GMP <=> ADP + GDP (R00332, EC 2.7.4.8). Catalysed by guanylate kinase: AWN88_25080.
Step 4: GDP <=> GTP. ATP + GDP <=> ADP + GTP (R00330, EC 2.7.4.6). Catalysed by nucleoside-diphosphate kinase: ndk.

[Reaction sequence 21]
Step 1: UMP <=> UDP. ATP + UMP <=> ADP + UDP (R00158, EC 2.7.4.22). Catalysed by uridylate kinase: pyrH (AWN88_12190).
Step 2: UDP <=> UTP. ATP + UDP <=> ADP + UTP (R00156, EC 2.7.4.6). Catalysed by nucleoside-diphosphate kinase: ndk.
Step 3: UTP <=> CTP. ATP + UTP + Ammonia <=> ADP + Orthophosphate + CTP (R00571, EC 6.3.4.2). Catalysed by CTP synthase: AWN88_13105. Alternatively: ATP + UTP + L-Glutamine + H2O <=> ADP + Orthophosphate + CTP + L-Glutamate (R00573, EC 6.3.4.2). Catalysed by CTP synthase: AWN88_13105.
Step 4: CTP <=> CDP. ATP + CDP <=> ADP + CTP (R00570, EC 2.7.4.6). Catalysed by nucleoside-diphosphate kinase: ndk.

[Reaction sequence 22]
Step 1: L-Histidine <=> Urocanate. L-Histidine <=> Urocanate + Ammonia (R01168, EC 4.3.1.3). Catalysed by histidine ammonia-lyase: AWN88_04315, AWN88_06675.
Step 2: Urocanate <=> 4-Imidazolone-5-propanoate. 4-Imidazolone-5-propanoate <=> Urocanate + H2O (R02914, EC 4.2.1.49). Catalysed by urocanate hydratase: AWN88_06665.
Step 3: 4-Imidazolone-5-propanoate <=> N-Formimino-L-glutamate. 4-Imidazolone-5-propanoate + H2O <=> N-Formimino-L-glutamate (R02288, EC 3.5.2.7). Catalysed by imidazolonepropionase: AWN88_06680.
Step 4: N-Formimino-L-glutamate <=> N-Formyl-L-glutamate. N-Formimino-L-glutamate + H2O <=> N-Formyl-L-glutamate + Ammonia (R02286, EC 3.5.3.13). Catalysed by formimidoylglutamate deiminase: AWN88_06685.
Step 5: N-Formyl-L-glutamate <=> L-Glutamate. N-Formyl-L-glutamate + H2O <=> Formate + L-Glutamate (R00525, EC 3.5.1.68). Catalysed by N-formylglutamate deformylase: AWN88_06670.

[Reaction sequence 23]
Step 1: L-Aspartate <=> Iminoaspartate. L-Aspartate + Oxygen <=> Iminoaspartate + Hydrogen peroxide (R00481, EC 1.4.3.16). Catalysed by L-aspartate oxidase: AWN88_05365.
Step 2: Iminoaspartate <=> Quinolinate. Quinolinate + 2 H2O + Orthophosphate <=> Iminoaspartate + Glycerone phosphate (R04292, EC 2.5.1.72). Catalysed by quinolinate synthase: AWN88_05360.
Step 3: Quinolinate <=> Nicotinate D-ribonucleotide. Nicotinate D-ribonucleotide + Diphosphate + CO2 <=> Quinolinate + 5-Phospho-alpha-D-ribose 1-diphosphate (R03348, EC 2.4.2.19). Catalysed by nicotinate-nucleotide pyrophosphorylase (carboxylating): AWN88_05370.
Step 4: Nicotinate D-ribonucleotide <=> Deamino-NAD+. ATP + Nicotinate D-ribonucleotide <=> Diphosphate + Deamino-NAD+ (R03005, EC 2.7.7.18). Catalysed by nicotinate-nucleotide adenylyltransferase: AWN88_18750.
Step 5: Deamino-NAD+ <=> NAD+. ATP + Deamino-NAD+ + Ammonia <=> AMP + Diphosphate + NAD+ (R00189, EC 6.3.1.5). Catalysed by NAD+ synthase: AWN88_13265.

[Reaction sequence 24]
Step 1: Pantothenate <=> D-4'-Phosphopantothenate. ATP + Pantothenate <=> ADP + D-4'-Phosphopantothenate (R03018, EC 2.7.1.33). Catalysed by type I pantothenate kinase: AWN88_19215.
Step 2: D-4'-Phosphopantothenate <=> (R)-4'-Phosphopantothenoyl-L-cysteine. CTP + D-4'-Phosphopantothenate + L-Cysteine <=> CMP + Diphosphate + (R)-4'-Phosphopantothenoyl-L-cysteine (R04231, EC 6.3.2.5). Catalysed by phosphopantothenoylcysteine decarboxylase / phosphopantothenate---cysteine ligase: AWN88_21130.
Step 3: (R)-4'-Phosphopantothenoyl-L-cysteine <=> Pantetheine 4'-phosphate. (R)-4'-Phosphopantothenoyl-L-cysteine <=> Pantetheine 4'-phosphate + CO2 (R03269, EC 4.1.1.36). Catalysed by phosphopantothenoylcysteine decarboxylase / phosphopantothenate---cysteine ligase: AWN88_21130.
Step 4: Pantetheine 4'-phosphate <=> Dephospho-CoA. ATP + Pantetheine 4'-phosphate <=> Diphosphate + Dephospho-CoA (R03035, EC 2.7.7.3). Catalysed by pantetheine-phosphate adenylyltransferase: AWN88_13380.
Step 5: Dephospho-CoA <=> CoA. ATP + Dephospho-CoA <=> ADP + CoA (R00130, EC 2.7.1.24). Catalysed by dephospho-CoA kinase: AWN88_19050.

[Reaction sequence 25]
Step 1: Pimeloyl-[acyl-carrier protein] <=> 8-Amino-7-oxononanoate. Pimeloyl-[acyl-carrier protein] + L-Alanine <=> 8-Amino-7-oxononanoate + Acyl-carrier protein + CO2 (R10124, EC 2.3.1.47). Catalysed by 8-amino-7-oxononanoate synthase: AWN88_05835.
Step 2: New starting compound: Pimeloyl-CoA <=> 8-Amino-7-oxononanoate. Pimeloyl-CoA + L-Alanine <=> 8-Amino-7-oxononanoate + CoA + CO2 (R03210, EC 2.3.1.47). Catalysed by 8-amino-7-oxononanoate synthase: AWN88_05835.
Step 3: 8-Amino-7-oxononanoate <=> 7,8-Diaminononanoate. S-Adenosyl-L-methionine + 8-Amino-7-oxononanoate <=> S-Adenosyl-4-methylthio-2-oxobutanoate + 7,8-Diaminononanoate (R03231, EC 2.6.1.62). Catalysed by adenosylmethionine---8-amino-7-oxononanoate aminotransferase: AWN88_05825.
Step 4: 7,8-Diaminononanoate <=> Dethiobiotin. ATP + 7,8-Diaminononanoate + CO2 <=> ADP + Orthophosphate + Dethiobiotin (R03182, EC 6.3.3.3). Catalysed by dethiobiotin synthetase: AWN88_05830.
Step 5: Dethiobiotin <=> Biotin. Dethiobiotin + Sulfur donor + 2 S-Adenosyl-L-methionine + 2 e- + 2 H+ <=> Biotin + 2 L-Methionine + 2 5'-Deoxyadenosine (R01078, EC 2.8.1.6). Catalysed by biotin synthase: AWN88_05840.

[Reaction sequence 26]
Step 1: D-Galactonate <=> 2-Dehydro-3-deoxy-D-galactonate. D-Galactonate <=> 2-Dehydro-3-deoxy-D-galactonate + H2O (R03033, EC 4.2.1.6). Catalysed by galactonate dehydratase: AWN88_02125, AWN88_20910.
Step 2: 2-Dehydro-3-deoxy-D-galactonate <=> 2-Dehydro-3-deoxy-6-phospho-D-galactonate. ATP + 2-Dehydro-3-deoxy-D-galactonate <=> ADP + 2-Dehydro-3-deoxy-6-phospho-D-galactonate (R03387, EC 2.7.1.58). Catalysed by 2-dehydro-3-deoxygalactonokinase: AWN88_04235, AWN88_23170.
Step 3: 2-Dehydro-3-deoxy-6-phospho-D-galactonate <=> D-Glyceraldehyde 3-phosphate. 2-Dehydro-3-deoxy-6-phospho-D-galactonate <=> Pyruvate + D-Glyceraldehyde 3-phosphate (R01064, EC 4.1.2.21). Catalysed by 2-dehydro-3-deoxyphosphogalactonate aldolase: AWN88_23165.
Step 4: D-Glyceraldehyde 3-phosphate <=> 3-Phospho-D-glyceroyl phosphate. Reaction R01061 (gapA), as in step 2 of reaction sequence 15.
Step 5: 3-Phospho-D-glyceroyl phosphate <=> 3-Phospho-D-glycerate. Reaction R01512 (pgk), as in step 3 of reaction sequence 15.

[Reaction sequence 27]
Step 1: GTP <=> (8S)-3',8-Cyclo-7,8-dihydroguanosine 5'-triphosphate. GTP + S-Adenosyl-L-methionine + Reduced acceptor <=> (8S)-3',8-Cyclo-7,8-dihydroguanosine 5'-triphosphate + 5'-Deoxyadenosine + L-Methionine + Acceptor (R09394, EC 4.1.99.22). Catalysed by GTP 3',8-cyclase: AWN88_13435.
Step 2: (8S)-3',8-Cyclo-7,8-dihydroguanosine 5'-triphosphate <=> Precursor Z. (8S)-3',8-Cyclo-7,8-dihydroguanosine 5'-triphosphate + H2O <=> Precursor Z + Diphosphate (R11372, EC 4.6.1.17). Catalysed by cyclic pyranopterin monophosphate synthase: moaC (AWN88_13405).
Step 3: Precursor Z <=> Molybdopterin. Precursor Z + 2 Thiocarboxy-[sulfur-carrier protein] <=> Molybdopterin + 2 Sulfur-carrier protein (R09395, EC 2.8.1.12). Catalysed by molybdopterin synthase catalytic subunit: AWN88_25205.
Step 4: Molybdopterin <=> Adenylated molybdopterin. ATP + Molybdopterin <=> Diphosphate + Adenylated molybdopterin (R09726, EC 2.7.7.75). Catalysed by molybdopterin adenylyltransferase: AWN88_22770.
Step 5: Adenylated molybdopterin <=> Molybdoenzyme molybdenum cofactor. Adenylated molybdopterin + Molybdate <=> Molybdoenzyme molybdenum cofactor + AMP + H2O (R09735, EC 2.10.1.1). Catalysed by molybdopterin molybdotransferase: AWN88_13410.

[Reaction sequence 28]
Step 1: Uracil <=> (Z)-3-Ureidoacrylate peracid. Uracil + Reduced FMN + Oxygen <=> (Z)-3-Ureidoacrylate peracid + FMN (R09936, EC 1.14.99.46). Catalysed by pyrimidine oxygenase: AWN88_17375; flavin reductase: AWN88_17350, AWN88_19345.
Step 2: (Z)-3-Ureidoacrylate peracid <=> (Z)-3-Peroxyaminoacrylate. (Z)-3-Ureidoacrylate peracid + H2O <=> (Z)-3-Peroxyaminoacrylate + Carbamate (R09947, EC 3.5.1.110). Catalysed by ureidoacrylate peracid hydrolase: AWN88_17370.
Step 3: (Z)-3-Peroxyaminoacrylate <=> Aminoacrylate (R09982). Catalysed by aminoacrylate peracid reductase: AWN88_17365.
Step 4: Aminoacrylate <=> 3-Oxopropanoate. Aminoacrylate + H2O <=> 3-Oxopropanoate + Ammonia (R09983, EC 3.5.1.-). Catalysed by aminoacrylate hydrolase: AWN88_17360.
Step 5: 3-Oxopropanoate <=> 3-Hydroxypropanoate. 3-Hydroxypropanoate + NADP+ <=> 3-Oxopropanoate + NADPH + H+ (R09289, EC 1.1.1.-). Catalysed by 3-hydroxypropanoate dehydrogenase: AWN88_17355.

[Reaction sequence 29]
Step 1: IMP <=> N6-(1,2-Dicarboxyethyl)-AMP. GTP + IMP + L-Aspartate <=> GDP + Orthophosphate + N6-(1,2-Dicarboxyethyl)-AMP (R01135, EC 6.3.4.4). Catalysed by adenylosuccinate synthase: AWN88_17105.
Step 2: N6-(1,2-Dicarboxyethyl)-AMP <=> AMP. N6-(1,2-Dicarboxyethyl)-AMP <=> Fumarate + AMP (R01083, EC 4.3.2.2). Catalysed by adenylosuccinate lyase: AWN88_14430.
Step 3: AMP <=> ADP. ATP + AMP <=> 2 ADP (R00127, EC 2.7.4.3). Catalysed by adenylate kinase: AWN88_00260, AWN88_14775.
Step 4: ADP <=> ATP. ATP + NDP <=> ADP + Nucleoside triphosphate (R00331, EC 2.7.4.6). Catalysed by nucleoside-diphosphate kinase: ndk.

[Reaction sequence 30]
Step 1: beta-D-Glucose 6-phosphate <=> D-Glucono-1,5-lactone 6-phosphate. Reaction R02736 (AWN88_22355), as in step 1 of reaction sequence 3.
Step 2: D-Glucono-1,5-lactone 6-phosphate <=> 6-Phospho-D-gluconate. Reaction R02035 (AWN88_22350), as in step 2 of reaction sequence 3.
Step 3: 6-Phospho-D-gluconate <=> 2-Dehydro-3-deoxy-6-phospho-D-gluconate. 6-Phospho-D-gluconate <=> 2-Dehydro-3-deoxy-6-phospho-D-gluconate + H2O (R02036, EC 4.2.1.12). Catalysed by phosphogluconate dehydratase: AWN88_22345.
Step 4: 2-Dehydro-3-deoxy-6-phospho-D-gluconate <=> D-Glyceraldehyde 3-phosphate + Pyruvate (R05605, EC 4.1.2.14). Catalysed by 2-dehydro-3-deoxyphosphogluconate aldolase / (4S)-4-hydroxy-2-oxoglutarate aldolase: AWN88_10130.

[Reaction sequence 31]
Step 1: Glycine + Lipoylprotein <=> [Protein]-S8-aminomethyldihydrolipoyllysine + CO2 (R03425, EC 1.4.4.2). Catalysed by glycine cleavage system P protein (glycine dehydrogenase): AWN88_12700.
Step 2: [Protein]-S8-aminomethyldihydrolipoyllysine + Tetrahydrofolate <=> Dihydrolipoylprotein + 5,10-Methylenetetrahydrofolate + Ammonia (R04125, EC 2.1.2.10). Catalysed by glycine cleavage system T protein (aminomethyltransferase): gcvT (AWN88_12690).
Step 3: Dihydrolipoylprotein <=> Lipoylprotein. Dihydrolipoylprotein + NAD+ <=> Lipoylprotein + NADH + H+ (R03815, EC 1.8.1.4). Catalysed by dihydrolipoyl dehydrogenase: AWN88_12320, AWN88_18040.
Step 4: From the substrate of step 2: Glycine + Tetrahydrofolate <=> Ammonia + 5,10-Methylenetetrahydrofolate. Glycine + Tetrahydrofolate + NAD+ <=> 5,10-Methylenetetrahydrofolate + Ammonia + CO2 + NADH + H+ (R01221, EC 1.4.1.27). Catalysed by glycine cleavage system P protein (glycine dehydrogenase): AWN88_12700; dihydrolipoyl dehydrogenase: AWN88_12320, AWN88_18040; glycine cleavage system T protein (aminomethyltransferase): gcvT; glycine cleavage system H protein: AWN88_12695.

[Reaction sequence 32]
Step 1: 3-Methyl-2-oxobutanoic acid + Acetyl-CoA <=> alpha-Isopropylmalate. alpha-Isopropylmalate + CoA <=> Acetyl-CoA + 3-Methyl-2-oxobutanoic acid + H2O (R01213, EC 2.3.3.13). Catalysed by 2-isopropylmalate synthase: AWN88_07480, AWN88_16255.
Step 2: alpha-Isopropylmalate => (2R,3S)-3-Isopropylmalate. alpha-Isopropylmalate <=> 2-Isopropylmaleate + H2O (R03968, EC 4.2.1.33). Catalysed by 3-isopropylmalate/(R)-2-methylmalate dehydratase large subunit: AWN88_18420; 3-isopropylmalate/(R)-2-methylmalate dehydratase small subunit: AWN88_18810. Then: (2R,3S)-3-Isopropylmalate <=> 2-Isopropylmaleate + H2O (R04001, EC 4.2.1.33). Catalysed by 3-isopropylmalate/(R)-2-methylmalate dehydratase large subunit: AWN88_18420; 3-isopropylmalate/(R)-2-methylmalate dehydratase small subunit: AWN88_18810.
Step 3: (2R,3S)-3-Isopropylmalate <=> 4-Methyl-2-oxopentanoate. (2R,3S)-3-Isopropylmalate + NAD+ <=> (2S)-2-Isopropyl-3-oxosuccinate + NADH + H+ (R04426, EC 1.1.1.85). Catalysed by 3-isopropylmalate dehydrogenase: AWN88_18815. Then: 4-Methyl-2-oxopentanoate + CO2 <=> (2S)-2-Isopropyl-3-oxosuccinate (R01652). Non-enzymatic.

[Reaction sequence 33 (genes listed for only part of it)]
Step 1: Acetyl-CoA <=> Malonyl-CoA. ATP + Acetyl-CoA + HCO3- <=> ADP + Orthophosphate + Malonyl-CoA (R00742, EC 6.4.1.2). Catalysed by acetyl-CoA carboxylase, biotin carboxylase subunit: AWN88_11965; acetyl-CoA carboxylase carboxyl transferase subunit alpha: AWN88_08320; acetyl-CoA carboxylase carboxyl transferase subunit beta: AWN88_19130; acetyl-CoA carboxylase biotin carboxyl carrier protein: AWN88_11970; acetyl-CoA/propionyl-CoA/long-chain acyl-CoA carboxylase, biotin carboxylase, biotin carboxyl carrier protein: AWN88_06580.
Step 2: Malonyl-CoA <=> Malonyl-[acyl-carrier protein]. Malonyl-CoA + Acyl-carrier protein <=> CoA + Malonyl-[acyl-carrier protein] (R01626, EC 2.3.1.39). Catalysed by [acyl-carrier-protein] S-malonyltransferase: AWN88_25050.
Step 3: From the substrate of step 1: Acetyl-CoA <=> Acetyl-[acyl-carrier protein]. Reaction R01624. No gene is listed for this step.
Step 4: Acetyl-[acyl-carrier protein] + Malonyl-[acyl-carrier protein] <=> Acetoacetyl-[acp]. Reaction R04355 (AWN88_20355, AWN88_13000, AWN88_13005, AWN88_25065), as in step 1 of reaction sequence 1.
* Alternative to steps 3-4: Acetyl-CoA + Malonyl-[acyl-carrier protein] <=> Acetoacetyl-[acp]. Acetyl-CoA + Malonyl-[acyl-carrier protein] <=> Acetoacetyl-[acp] + CoA + CO2 (R10707, EC 2.3.1.180). Catalysed by 3-oxoacyl-[acyl-carrier-protein] synthase III: AWN88_05820, AWN88_25475.

[Reaction sequence 34]
Step 1: D-Glucose 1-phosphate <=> dTDP-glucose. dTTP + D-Glucose 1-phosphate <=> Diphosphate + dTDP-glucose (R02328, EC 2.7.7.24). Catalysed by glucose-1-phosphate thymidylyltransferase: AWN88_02710.
Step 2: dTDP-glucose <=> dTDP-4-oxo-6-deoxy-D-glucose. dTDP-glucose <=> dTDP-4-oxo-6-deoxy-D-glucose + H2O (R06513, EC 4.2.1.46). Catalysed by dTDP-glucose 4,6-dehydratase: AWN88_02700.
Step 3: dTDP-4-oxo-6-deoxy-D-glucose <=> dTDP-4-dehydro-beta-L-rhamnose (R06514, EC 5.1.3.13). Catalysed by dTDP-4-dehydrorhamnose 3,5-epimerase: AWN88_02695.
Step 4: dTDP-4-dehydro-beta-L-rhamnose <=> dTDP-L-rhamnose. dTDP-L-rhamnose + NADP+ <=> dTDP-4-dehydro-beta-L-rhamnose + NADPH + H+ (R02777, EC 1.1.1.133). Catalysed by dTDP-4-dehydrorhamnose reductase: AWN88_02705.

[Reaction sequence 35 (genes listed for only part of it)]
Step 1: D-Glucose 1-phosphate <=> UDP-glucose. UTP + D-Glucose 1-phosphate <=> Diphosphate + UDP-glucose (R00289, EC 2.7.7.9). Catalysed by UTP--glucose-1-phosphate uridylyltransferase: AWN88_05590, AWN88_07860.
Step 2: UDP-glucose <=> Amylose. Reaction R00292. No gene is listed for this step.
Step 3: From the substrate of step 1: D-Glucose 1-phosphate <=> ADP-glucose. ATP + D-Glucose 1-phosphate <=> Diphosphate + ADP-glucose (R00948, EC 2.7.7.27). Catalysed by glucose-1-phosphate adenylyltransferase: AWN88_05465.
Step 4: ADP-glucose <=> Amylose. ADP-glucose + Amylose <=> ADP + Amylose (R02421, EC 2.4.1.21). Catalysed by starch synthase: AWN88_01920, AWN88_05470.
Step 5: Amylose <=> Starch (R02110, EC 2.4.1.18). Catalysed by 1,4-alpha-glucan branching enzyme: AWN88_05460.

[Reaction sequence 36]
Step 1: Octanoyl-[acp] <=> [Lipoyl-carrier protein E2]-N6-octanoyl-L-lysine. Octanoyl-[acp] + Lipoyl-carrier protein E2 <=> [Lipoyl-carrier protein E2]-N6-octanoyl-L-lysine + Acyl-carrier protein (R12427, EC 2.3.1.181). Catalysed by lipoyl(octanoyl) transferase: AWN88_12835.
Step 2: [Lipoyl-carrier protein E2]-N6-octanoyl-L-lysine <=> Enzyme N6-(dihydrolipoyl)lysine. [Lipoyl-carrier protein E2]-N6-octanoyl-L-lysine + [Fe-S] cluster scaffold protein carrying a [4Fe-4S]2+ cluster + 2 S-Adenosyl-L-methionine + 2 Reduced [2Fe-2S] ferredoxin + 8 H+ <=> Enzyme N6-(dihydrolipoyl)lysine + [Fe-S] cluster scaffold protein + 2 Hydrogen sulfide + 4 Fe2+ + 2 L-Methionine + 2 5'-Deoxyadenosine + 2 Oxidized [2Fe-2S] ferredoxin (R12423, EC 2.8.1.8). Catalysed by lipoyl synthase: AWN88_12330.
Step 3: From the substrate of step 1: Octanoyl-[acp] <=> [Glycine cleavage system H]-N6-octanoyl-L-lysine. Octanoyl-[acp] + Glycine cleavage system H <=> [Glycine cleavage system H]-N6-octanoyl-L-lysine + Acyl-carrier protein (R12428, EC 2.3.1.181). Catalysed by lipoyl(octanoyl) transferase: AWN88_12835.
Step 4: [Glycine cleavage system H]-N6-octanoyl-L-lysine <=> Dihydrolipoylprotein. [Glycine cleavage system H]-N6-octanoyl-L-lysine + [Fe-S] cluster scaffold protein carrying a [4Fe-4S]2+ cluster + 2 S-Adenosyl-L-methionine + 2 Reduced [2Fe-2S] ferredoxin + 8 H+ <=> Dihydrolipoylprotein + [Fe-S] cluster scaffold protein + 2 Hydrogen sulfide + 4 Fe2+ + 2 L-Methionine + 2 5'-Deoxyadenosine + 2 Oxidized [2Fe-2S] ferredoxin (R12424, EC 2.8.1.8). Catalysed by lipoyl synthase: AWN88_12330.

[Reaction sequence 37]
Step 1: GMP <=> Guanosine. GMP + H2O <=> Guanosine + Orthophosphate (R01227, EC 3.1.3.5). Catalysed by 5'/3'-nucleotidase: AWN88_13470; 5'-nucleotidase / UDP-sugar diphosphatase: AWN88_07895.
Step 2: Guanosine <=> Guanine. Guanosine + Orthophosphate <=> Guanine + alpha-D-Ribose 1-phosphate (R02147, EC 2.4.2.1). Catalysed by purine-nucleoside phosphorylase: AWN88_20265; purine-nucleoside/S-methyl-5'-thioadenosine phosphorylase / adenosine deaminase: AWN88_16005.
Step 3: Guanine <=> Xanthine. Guanine + H2O <=> Xanthine + Ammonia (R01676, EC 3.5.4.3). Catalysed by guanine deaminase: AWN88_16515.
Step 4: Xanthine <=> Urate. Reaction R02103 (AWN88_06850, AWN88_07485, AWN88_06845, AWN88_07490, AWN88_16485, AWN88_16490, AWN88_06840, AWN88_07495), as in step 7 of reaction sequence 19.

[Reaction sequence 38]
Step 1: Ectoine <=> N(alpha)-Acetyl-L-2,4-diaminobutyrate. Ectoine + H2O <=> N(alpha)-Acetyl-L-2,4-diaminobutyrate (R09800, EC 3.5.4.44). Catalysed by ectoine hydrolase: AWN88_05985.
Step 2: N(alpha)-Acetyl-L-2,4-diaminobutyrate <=> L-2,4-Diaminobutanoate. N(alpha)-Acetyl-L-2,4-diaminobutyrate + H2O <=> L-2,4-Diaminobutanoate + Acetate (R09801, EC 3.5.1.125). Catalysed by N2-acetyl-L-2,4-diaminobutanoate deacetylase: AWN88_05990.

Name of this pathway: Metabolic pathways - Agrobacterium tumefaciens S33
KEGG pathway ata01100
